pyrophosphate recycling in Arabidopsis thaliana
Subsystem of Arnold2014_fum2_Cold_Loopless_Rmin (HAHerrmann/FluxSamplingCol0Fum2), a genome-scale metabolic model of Arabidopsis thaliana. It holds 3 reactions and 9 genes.

1. inorganic PPiase, EC 3.6.1.1
   H2O, water + Diphosphate, Pyrophosphate => 2 Orthophosphate  (chloroplast)
   Genes: PPa6

2. inorganic PPiase, EC 3.6.1.1
   H2O, water + Diphosphate, Pyrophosphate => H+, proton + 2 Orthophosphate  (cytosol)
   Genes: PPa3 or PPa1 or PPa4 or PPa2

3. PPi-dep.  Phosphofructokinase, EC 2.7.1.90
   Diphosphate, Pyrophosphate + Fructose 6-phosphate => Fructose 1,6-bisphosphate + H+, proton + Orthophosphate  (cytosol)
   Genes: AT1G20950 or AT1G76550 or AT1G12000 or MEE51 Closed in the default model.